AGORA2 Bacillus amyloliquefaciens TA208: Inositol phosphate metabolism
Organism: Bacillus amyloliquefaciens TA208
9 reactions and 7 genes.

reaction | equation | compartment | EC | gene rule | PMID
2INSD: 2-Inosose dehydratase | 2-Inosose → D-2,3-Diketo 4-deoxy-epi-inositol + H2O | cytosol | 4.2.1.44 | BAMTA208_RS19300 | -
DKDID: D-2,3-Diketo 4-deoxy-epi-inositol dehydratase | D-2,3-Diketo 4-deoxy-epi-inositol + H2O → 2-deoxy-5-keto-D-gluconic acid + H+ | cytosol | 3.7.1 | BAMTA208_RS19305 | -
5DGCLURI: 5-deoxy-glucuronate isomerase (EC 5.3.1.-) | 5-Deoxy glucuronic acid ⇌ 2-deoxy-5-keto-D-gluconic acid | cytosol | 5.3.1.30 | BAMTA208_RS19315 | -
D5KGK: 2-Deoxy-5-Keto-D-gluconate kinase | ATP + 2-deoxy-5-keto-D-gluconic acid → ADP + 6-phosphonato-5-dehydro-2-deoxy-D-gluconate(3-) + H+ | cytosol | 2.7.1.92 | BAMTA208_RS19315 and BAMTA208_RS19310 | -
D5KGPA: 2-Deoxy-5-keto-D-gluconate 6-phosphate aldolase | 6-phosphonato-5-dehydro-2-deoxy-D-gluconate(3-) → Dihydroxyacetone phosphate + 3-oxopropanoate | cytosol | 4.1.2.29 | BAMTA208_RS19275 | -
DKDID2: D-2,3-Dikety 4-deoxy-epi-inisitol dehydratase | D-2,3-Diketo 4-deoxy-epi-inositol + H2O → 5-Deoxy glucuronic acid + H+ | cytosol | 3.7.1.22 | BAMTA208_RS19305 | -
MI1PP: Myo-Inositol 1-Phosphatase | H2O + 1D-myo-inositol 1-phosphate(2-) → myo-inositol + phosphate | cytosol | 3.1.3.25 | BAMTA208_RS09505 or BAMTA208_RS00875 | -
MI3PP: Myo-Inositol 3-Phosphatase | H2O + 1D-myo-inositol 3-phosphate(2-) → myo-inositol + phosphate | cytosol | 3.1.3.25 | BAMTA208_RS00875 or BAMTA208_RS09505 | -
MI4PP: Myo-Inositol 4-Phosphatase | H2O + 1D-myo-inositol 4-phosphate(2-) → myo-inositol + phosphate | cytosol | 3.1.3.25 | BAMTA208_RS09505 or BAMTA208_RS00875 | -

Genes: BAMTA208_RS19300, BAMTA208_RS19315, BAMTA208_RS19310, BAMTA208_RS19275, BAMTA208_RS19305, BAMTA208_RS09505, BAMTA208_RS00875